1196186.3 (emmamglass/PATHGENN): Fatty Acid Degradation
Organism: Listeria monocytogenes serotype 1/2a str. 08-7669
3 reactions and 5 genes.
The model file names no subsystems; reactions are grouped by the subsystem or pathway that their identifiers have in BiGG, VMH, KEGG or MetaCyc, so a group may be only a fragment of its pathway.
The model names genes by KEGG entries, such as lmn:LM5578_1555. These are probably homologs, not this organism's own genes.

1. Acetyl-Coa C-Acyltransferase, Putative / 3-Ketoacyl-Coa Thiolase, Putative (rxn31210_c), EC 2.3.1.9
   2 Acetyl-CoA <-> Acetoacetyl-CoA + CoA  (cytosol)
   Genes: lmn:LM5578_1555

2. primary_alcohol:NAD+ oxidoreductase (rxn05871_c), EC 1.1.1.1, 1.1.1.71
   1-Alcohol + NAD <-> RCHO + NADH + H+  (cytosol)
   Genes: reh:H16_B1699 or btw:BF38_4662 or lmo:lmo1634

3. Probable Enoyl-Coa Hydratase/Isomerase (rxn34630_c), EC 4.2.1.-, 4.2.1.17, 4.2.1.55
   Crotonyl-CoA + H2O <-> (S)-3-Hydroxybutyryl-CoA  (cytosol)
   Genes: dex:HWD60_13890

Genes: lmn:LM5578_1555, reh:H16_B1699, btw:BF38_4662, lmo:lmo1634, dex:HWD60_13890